Biosynthesis of secondary metabolites - Malus domestica (apple) (part 4 of 4)
KEGG pathway mdm01110
Organism: Malus domestica (apple) (Eukaryotes > Plants > Eudicots > Rose family)
Derived from the reference map by orthology, which does not show that the pathway is active here.

[Further reactions]
* S-Adenosyl-L-methionine <=> S-Adenosylmethioninamine. S-Adenosyl-L-methionine + H+ <=> S-Adenosylmethioninamine + CO2 (R00178, EC 4.1.1.50). Catalysed by S-adenosylmethionine decarboxylase: 103402794, 103403819, 103425910, SAMDC (103451713), 103453041, 108171783.
* L-Arginine <=> Urea + L-Ornithine. L-Arginine + H2O <=> L-Ornithine + Urea (R00551, EC 3.5.3.1). Catalysed by arginase: 103436082.
* Isocitrate <=> 2-Oxoglutarate. Isocitrate + NAD+ <=> 2-Oxoglutarate + CO2 + NADH + H+ (R00709, EC 1.1.1.41). Catalysed by isocitrate dehydrogenase (NAD+): 103429587, 103436194.
* Isocitrate <=> Oxalosuccinate. Isocitrate + NADP+ <=> Oxalosuccinate + NADPH + H+ (R01899, EC 1.1.1.42). Catalysed by isocitrate dehydrogenase: 103401603, 103426212, 103430150, 103432033, 103435343, 103442231, 103444241, 139188789, 139189309.
* Oxalosuccinate <=> 2-Oxoglutarate. Oxalosuccinate <=> 2-Oxoglutarate + CO2 (R00268, EC 1.1.1.42). Catalysed by isocitrate dehydrogenase: 103401603, 103426212, 103430150, 103432033, 103435343, 103442231, 103444241, 139188789, 139189309.
* D-Glucose 1-phosphate <=> ADP-glucose. ADP-glucose + H2O <=> AMP + D-Glucose 1-phosphate (R00951, EC 3.6.1.21). Catalysed by ADP-sugar diphosphatase: 114824351.
* D-Glucose 1-phosphate <=> alpha-D-Glucose 6-phosphate (R00959, EC 5.4.2.2). Catalysed by phosphoglucomutase: 103430692, 103439690, 103439907, 114820575.
* alpha-D-Glucose 6-phosphate <=> beta-D-Glucose 6-phosphate (R02739, EC 5.1.3.15, 5.3.1.9). Catalysed by glucose-6-phosphate 1-epimerase: 103401356, 103404264, 103412014, 103419872, 103424047, 103432216, 103439308, 103444041, 103454643, 114821237; glucose-6-phosphate isomerase: 103401972, 103440430, 103440507, 103441653.
* beta-D-Glucose 6-phosphate <=> D-Glucono-1,5-lactone 6-phosphate. beta-D-Glucose 6-phosphate + NADP+ <=> D-Glucono-1,5-lactone 6-phosphate + NADPH + H+ (R02736, EC 1.1.1.363, 1.1.1.49). Catalysed by glucose-6-phosphate 1-dehydrogenase: 103403189, 103408603, 103425796, 103428997, 103429189, 103443546, 103452177.
* D-Glucono-1,5-lactone 6-phosphate <=> 6-Phospho-D-gluconate. D-Glucono-1,5-lactone 6-phosphate + H2O <=> 6-Phospho-D-gluconate (R02035, EC 3.1.1.31). Catalysed by 6-phosphogluconolactonase: 103406594, 103425456, 103439926, 103444180, 103451755.
* 6-Phospho-D-gluconate <=> D-Ribulose 5-phosphate. 6-Phospho-D-gluconate + NADP+ <=> D-Ribulose 5-phosphate + CO2 + NADPH + H+ (R01528, EC 1.1.1.44). Catalysed by 6-phosphogluconate dehydrogenase: 103404670, 103415079, 103442469.
* 6-Phospho-D-gluconate <=> D-Ribulose 5-phosphate. 6-Phospho-D-gluconate + NAD+ <=> D-Ribulose 5-phosphate + CO2 + NADH + H+ (R10221, EC 1.1.1.343). Catalysed by 6-phosphogluconate dehydrogenase: 103404670, 103415079, 103442469.
* beta-D-Glucose 6-phosphate <=> D-Glucono-1,5-lactone 6-phosphate. beta-D-Glucose 6-phosphate + NAD+ <=> D-Glucono-1,5-lactone 6-phosphate + NADH + H+ (R10907, EC 1.1.1.363). Catalysed by glucose-6-phosphate 1-dehydrogenase: 103403189, 103408603, 103425796, 103428997, 103429189, 103443546, 103452177.
* alpha-D-Glucose 6-phosphate <=> beta-D-Fructose 6-phosphate (R02740, EC 5.3.1.9). Catalysed by glucose-6-phosphate isomerase: 103401972, 103440430, 103440507, 103441653.
* alpha-D-Glucose 6-phosphate <=> D-Fructose 6-phosphate (R13199, EC 5.3.1.9). Catalysed by glucose-6-phosphate isomerase: 103401972, 103440430, 103440507, 103441653.
* D-Glucose 1-phosphate <=> D-Glucose 6-phosphate (R08639, EC 5.4.2.2). Catalysed by phosphoglucomutase: 103430692, 103439690, 103439907, 114820575.
* D-Glucose 6-phosphate <=> D-Glucose. ATP + D-Glucose <=> ADP + D-Glucose 6-phosphate (R00299, EC 2.7.1.1). Catalysed by hexokinase: 103400721, 103405384, 103426939, 103429205, 103443741, 103448288, 103449780, 103449888, 103450387.
* D-Gluconic acid <=> 6-Phospho-D-gluconate. ATP + D-Gluconic acid <=> ADP + 6-Phospho-D-gluconate (R01737, EC 2.7.1.12). Catalysed by gluconokinase: 103410342, GK (103436454).
* D-Glucose 6-phosphate <=> D-Fructose 6-phosphate (R00771, EC 5.3.1.9). Catalysed by glucose-6-phosphate isomerase: 103401972, 103440430, 103440507, 103441653.
* 1D-myo-Inositol 3-phosphate <=> myo-Inositol. 1D-myo-Inositol 3-phosphate + H2O <=> myo-Inositol + Orthophosphate (R01187, EC 3.1.3.25). Catalysed by inositol-phosphate phosphatase / L-galactose 1-phosphate phosphatase: 103422491, 103434428; inositol-phosphate phosphatase / L-galactose 1-phosphate phosphatase / histidinol-phosphatase: 103410485, 103412081.
* Starch <=> Maltose + Dextrin. Starch <=> Dextrin + Maltose (R02112, EC 3.2.1.1, 3.2.1.2). Catalysed by alpha-amylase: 103436491, 103436492; beta-amylase: 103437033.
* Maltodextrin <=> Maltose. Maltodextrin + H2O <=> Maltose (R11262, EC 3.2.1.1, 3.2.1.2). Catalysed by alpha-amylase: 103436491, 103436492; beta-amylase: 103437033.
* alpha,alpha-Trehalose <=> D-Glucose. alpha,alpha-Trehalose + H2O <=> 2 D-Glucose (R00010, EC 3.2.1.28). Catalysed by alpha,alpha-trehalase: 103415808.
* Isoquercitrin <=> Quercetin 3-O-beta-D-glucosyl-(1->2)-beta-D-glucoside. Isoquercitrin + UDP-glucose <=> Quercetin 3-O-beta-D-glucosyl-(1->2)-beta-D-glucoside + UDP (R06812, EC 2.4.1.239). Catalysed by flavonol-3-O-glucoside/galactoside glucosyltransferase: 103435087.
* Myricetin <=> Laricitrin. Myricetin + S-Adenosyl-L-methionine <=> Laricitrin + S-Adenosyl-L-homocysteine (R06815, EC 2.1.1.267). Catalysed by flavonoid O-methyltransferase: 103452136.
* Laricitrin <=> Syringetin. Laricitrin + S-Adenosyl-L-methionine <=> Syringetin + S-Adenosyl-L-homocysteine (R06816, EC 2.1.1.267). Catalysed by flavonoid O-methyltransferase: 103452136.
* O-Succinyl-L-homoserine <=> Succinate + L-Cystathionine. O-Succinyl-L-homoserine + L-Cysteine <=> L-Cystathionine + Succinate (R03260, EC 2.5.1.48). Catalysed by cystathionine gamma-synthase: 103404615, 103432045.
* Succinate <=> Succinyl-CoA. GTP + Succinate + CoA <=> GDP + Orthophosphate + Succinyl-CoA (R00432, EC 6.2.1.4). Catalysed by succinyl-CoA synthetase alpha subunit: 103438297, 103455699; succinyl-CoA synthetase beta subunit: 103428008, 103445597.
* Succinate <=> Succinyl-CoA. ITP + Succinate + CoA <=> IDP + Orthophosphate + Succinyl-CoA (R00727, EC 6.2.1.4). Catalysed by succinyl-CoA synthetase alpha subunit: 103438297, 103455699; succinyl-CoA synthetase beta subunit: 103428008, 103445597.
* Succinate <=> Fumarate. Quinone + Succinate <=> Hydroquinone + Fumarate (R02164, EC 1.3.5.1). Catalysed by succinate dehydrogenase (ubiquinone) cytochrome b560 subunit: 103449071; succinate dehydrogenase (ubiquinone) subunit 4: sdh4 (13630183).
* L-Threonine <=> Glycine. L-Threonine <=> Glycine + Acetaldehyde (R00751, EC 4.1.2.48). Catalysed by threonine aldolase: 103451064.
* L-Threonine <=> 2-Oxobutanoate. L-Threonine <=> 2-Oxobutanoate + Ammonia (R00996, EC 4.3.1.19). Catalysed by threonine dehydratase: 103449936.
* dTDP-L-rhamnose <=> dTDP-4-oxo-6-deoxy-D-glucose. dTDP-L-rhamnose + NADP+ <=> dTDP-4-oxo-6-deoxy-D-glucose + NADPH + H+ (R08935, EC 1.1.1.-). Catalysed by 3,5-epimerase/4-reductase: 103437075, 103444758.
* Geranyl diphosphate <=> all-trans-Nonaprenyl diphosphate. Geranyl diphosphate + 7 Isopentenyl diphosphate <=> all-trans-Nonaprenyl diphosphate + 7 Diphosphate (R09250, EC 2.5.1.84). Catalysed by all-trans-nonaprenyl-diphosphate synthase: 103427372, 103448906.
* Geranyl diphosphate <=> Geranyl phosphate. Geranyl diphosphate + H2O <=> Geranyl phosphate + Orthophosphate (R11551, EC 3.6.1.68). Catalysed by geranyl diphosphate phosphohydrolase: 103402740, 103451694.
* delta-Carotene <=> epsilon-Carotene (R07840, EC 5.5.1.18). Catalysed by lycopene epsilon-cyclase: 103450601.
* beta-Carotene <=> 9-cis-beta-Carotene (R10282, EC 5.2.1.14). Catalysed by beta-carotene isomerase: 103432377.
* 9-cis-beta-Carotene <=> 9-cis-10'-Apo-beta-carotenal. 9-cis-beta-Carotene + Oxygen <=> 9-cis-10'-Apo-beta-carotenal + beta-Ionone (R10557, EC 1.13.11.68). Catalysed by 9-cis-beta-carotene 9',10'-cleaving dioxygenase: 103426898.
* Violaxanthin <=> Capsorubin (R07320, EC 5.3.99.8). Catalysed by capsanthin/capsorubin synthase: 103424693.
* Antheraxanthin <=> Capsanthin (R07321, EC 5.3.99.8). Catalysed by capsanthin/capsorubin synthase: 103424693.
* Kaempferol 3-O-glucoside <=> Kaempferol 3-O-beta-D-glucosyl-(1->2)-beta-D-glucoside. Kaempferol 3-O-glucoside + UDP-glucose <=> Kaempferol 3-O-beta-D-glucosyl-(1->2)-beta-D-glucoside + UDP (R06804, EC 2.4.1.239). Catalysed by flavonol-3-O-glucoside/galactoside glucosyltransferase: 103435087.
* Kaempferol-3-O-galactoside <=> Kaempferol 3-O-beta-D-glucosylgalactoside. Kaempferol-3-O-galactoside + UDP-glucose <=> Kaempferol 3-O-beta-D-glucosylgalactoside + UDP (R08128, EC 2.4.1.-). Catalysed by flavonol-3-O-glucoside/galactoside glucosyltransferase: 103435087.
* cis-3,4-Leucopelargonidin <=> Afzelechin. cis-3,4-Leucopelargonidin + NADPH + H+ <=> Afzelechin + NADP+ + H2O (R06615, EC 1.17.1.3). Catalysed by leucoanthocyanidin reductase: LAR1 (103402727), 103420366, LAR2 (103451680).
* Pelargonidin <=> Pelargonidin 3-O-glucoside. Pelargonidin + UDP-glucose <=> Pelargonidin 3-O-glucoside + UDP (R06534, EC 2.4.1.115). Catalysed by anthocyanidin 3-O-glucosyltransferase: 103420802.
* Aminofructose 6-phosphate <=> Iminoerythrose 4-phosphate. Aminofructose 6-phosphate + D-Ribose 5-phosphate <=> Iminoerythrose 4-phosphate + Sedoheptulose 7-phosphate (R06590, EC 2.2.1.1). Catalysed by transketolase: 103418499, 114826040.
* Cadaverine <=> 5-Aminopentanal. Cadaverine + H2O + Oxygen <=> 5-Aminopentanal + Ammonia + Hydrogen peroxide (R06740, EC 1.4.3.21). Catalysed by primary-amine oxidase: 103438321.
* AMP <=> ADP. ADP + H2O <=> AMP + Orthophosphate (R00122, EC 3.6.1.5). Catalysed by apyrase: 103431911, 103448163, 103451818; apyrase: 103417106, 103428652.
* AMP <=> ADP. ATP + AMP <=> 2 ADP (R00127, EC 2.7.4.3). Catalysed by adenylate kinase: 103404205, 103408751, 103415174, 103416306, 103417717, 103433341, 103437557, 103446931, 103451211, 114819909, 114826312; adenylate kinase: 103449836.
* AMP <=> IMP. AMP + H2O <=> IMP + Ammonia (R00181, EC 3.5.4.6). Catalysed by AMP deaminase: 103414308, 103426006, 103430423.
* IMP <=> 1-(5'-Phosphoribosyl)-5-formamido-4-imidazolecarboxamide. IMP + H2O <=> 1-(5'-Phosphoribosyl)-5-formamido-4-imidazolecarboxamide (R01127, EC 3.5.4.10). Catalysed by phosphoribosylaminoimidazolecarboxamide formyltransferase / IMP cyclohydrolase: 103449512, 103454139.
* IMP <=> Xanthosine 5'-phosphate. IMP + NAD+ + H2O <=> Xanthosine 5'-phosphate + NADH + H+ (R01130, EC 1.1.1.205). Catalysed by IMP dehydrogenase: 103429615, 103435364, 103435530.
* Xanthosine 5'-phosphate <=> Xanthine. Xanthosine 5'-phosphate + Diphosphate <=> Xanthine + 5-Phospho-alpha-D-ribose 1-diphosphate (R02142, EC 2.4.2.8). Catalysed by hypoxanthine phosphoribosyltransferase: 103400362, 103444719.
* Xanthosine 5'-phosphate <=> Xanthosine. Xanthosine 5'-phosphate + H2O <=> Xanthosine + Orthophosphate (R02719, EC 3.1.3.5). Catalysed by 5'/3'-nucleotidase: 103410284, 103416137, 103453576.
* L-Asparagine <=> L-Aspartate. L-Asparagine + H2O <=> L-Aspartate + Ammonia (R00485, EC 3.5.1.1). Catalysed by L-asparaginase / beta-aspartyl-peptidase: 103424673, 103437918, 103437919, 103441081.
* Sulfate <=> Adenylyl sulfate. ATP + Sulfate <=> Diphosphate + Adenylyl sulfate (R00529, EC 2.7.7.4). Catalysed by 3'-phosphoadenosine 5'-phosphosulfate synthase: 103403953, 103410737, 103440334, 103450392.
* L-Asparagine <=> L-Aspartate. ATP + L-Aspartate + L-Glutamine + H2O <=> AMP + Diphosphate + L-Asparagine + L-Glutamate (R00578, EC 6.3.5.4). Catalysed by asparagine synthase (glutamine-hydrolysing): 103406611, 103432594, 103447373.
* N-Acetylornithine <=> L-Ornithine. N-Acetylornithine + H2O <=> Acetate + L-Ornithine (R00669, EC 3.5.1.14). Catalysed by aminoacylase: 103440917, 103440951, 103445495.
* (S)-Lactate <=> Pyruvate. (S)-Lactate + NAD+ <=> Pyruvate + NADH + H+ (R00703, EC 1.1.1.27). Catalysed by L-lactate dehydrogenase: 103403474, 139197002.
* Ethanol <=> Acetaldehyde. Ethanol + NADP+ <=> Acetaldehyde + NADPH + H+ (R00746, EC 1.1.1.2). Catalysed by alcohol dehydrogenase (NADP+): 103403436, 103413788, 103413791, 103430606, 103433453, 103433458, 103450272, 103450273, 103450275.
* Ethanol <=> Acetaldehyde. Ethanol + NAD+ <=> Acetaldehyde + NADH + H+ (R00754, EC 1.1.1.1). Catalysed by alcohol dehydrogenase: 103437442, 103438307; S-(hydroxymethyl)glutathione dehydrogenase / alcohol dehydrogenase: 103435773, 103445006, 103445458, 103450330, 139192039; alcohol dehydrogenase class-P: 103409397, 103409569, 103409572, 103428551, 103432769, 103435797, 103435799, 103439766, 114819103, 114827344.
* 5-Phosphoribosylamine <=> 5-Phospho-alpha-D-ribose 1-diphosphate. 5-Phosphoribosylamine + Diphosphate + L-Glutamate <=> L-Glutamine + 5-Phospho-alpha-D-ribose 1-diphosphate + H2O (R01072, EC 2.4.2.14). Catalysed by amidophosphoribosyltransferase: 103445155, 114823663.
* L-Leucine <=> 4-Methyl-2-oxopentanoate. L-Leucine + 2-Oxoglutarate <=> 4-Methyl-2-oxopentanoate + L-Glutamate (R01090, EC 2.6.1.42). Catalysed by branched-chain amino acid aminotransferase: 103425095, 103428748, 103431826, 103436029, 103436475, 103445182, 103455852, 114824835.
* Butanoyl-CoA <=> Crotonoyl-CoA. Butanoyl-CoA + FAD <=> FADH2 + Crotonoyl-CoA (R01175, EC 1.3.3.6). Catalysed by acyl-CoA oxidase: 103401681, 103405633, 103408450, 103432990, 103433701, 103452467, 103452966.
* L-Asparagine <=> 3-Cyano-L-alanine. L-Asparagine <=> 3-Cyano-L-alanine + H2O (R01267, EC 3.5.5.4, 4.2.1.65). Catalysed by beta-cyano-L-alanine hydratase/nitrilase: 103424813.
* alpha-D-Glucose <=> beta-D-Glucose (R01602, EC 5.1.3.3). Catalysed by aldose 1-epimerase: 103404424, 103438099, 103455633, 114820995.
* beta-D-Glucose <=> beta-D-Glucose 6-phosphate. ATP + beta-D-Glucose <=> ADP + beta-D-Glucose 6-phosphate (R01600, EC 2.7.1.1). Catalysed by hexokinase: 103400721, 103405384, 103426939, 103429205, 103443741, 103448288, 103449780, 103449888, 103450387.
* alpha-D-Glucose <=> alpha-D-Glucose 6-phosphate. ATP + alpha-D-Glucose <=> ADP + alpha-D-Glucose 6-phosphate (R01786, EC 2.7.1.1). Catalysed by hexokinase: 103400721, 103405384, 103426939, 103429205, 103443741, 103448288, 103449780, 103449888, 103450387.
* 2-Hexaprenyl-3-methyl-5-hydroxy-6-methoxy-1,4-benzoquinone <=> Ubiquinone-6. 2-Hexaprenyl-3-methyl-5-hydroxy-6-methoxy-1,4-benzoquinone + S-Adenosyl-L-methionine <=> Ubiquinone-6 + S-Adenosyl-L-homocysteine (R02175, EC 2.1.1.64). Catalysed by polyprenyldihydroxybenzoate methyltransferase / 3-demethylubiquinol 3-O-methyltransferase: 103405199, 103443219.
* N-Acetylornithine <=> N-Acetyl-L-glutamate 5-semialdehyde. N-Acetylornithine + 2-Oxoglutarate <=> N-Acetyl-L-glutamate 5-semialdehyde + L-Glutamate (R02283, EC 2.6.1.11). Catalysed by acetylornithine aminotransferase: 103435413, 103445805, 103453392.
* Prunasin <=> Mandelonitrile. Prunasin + H2O <=> Mandelonitrile + D-Glucose (R02558, EC 3.2.1.118, 3.2.1.21). Catalysed by beta-glucosidase: 103402833, 103410606, 103413097, 103419586, 103420078, 103427111, 103429506, 103433555, 103437597, 103444435, 103447062, 103447299, 103448033, 103451774, 103452317, 103455133, 139189684, 139194036, 139194037, 139194038, 139194039, 139194041, 139194042, 139194043; beta-glucosidase: 103408273, 103418926, 103426916, 103426942, 103429892, 103438774, 103448135, 103448147, 103453963, 139190012; beta-glucosidase: 103438060, 103446690, 103446691, 103448646; prunasin beta-glucosidase: 103421343, 103429821, 103447738.
* Prunasin <=> Amygdalin. Prunasin + D-Glucose <=> Amygdalin + H2O (R02985, EC 3.2.1.117, 3.2.1.21). Catalysed by beta-glucosidase: 103402833, 103410606, 103413097, 103419586, 103420078, 103427111, 103429506, 103433555, 103437597, 103444435, 103447062, 103447299, 103448033, 103451774, 103452317, 103455133, 139189684, 139194036, 139194037, 139194038, 139194039, 139194041, 139194042, 139194043; beta-glucosidase: 103408273, 103418926, 103426916, 103426942, 103429892, 103438774, 103448135, 103448147, 103453963, 139190012; beta-glucosidase: 103438060, 103446690, 103446691, 103448646; amygdalin beta-glucosidase: 103409334, 103413950, 103436320, 103436341, 103436348, 103447126, 103447804, 108172368, 114820055, 114823638, 114824019, 139194255, 139196432, 139196433.
* (S)-3-Hydroxybutanoyl-CoA <=> Crotonoyl-CoA. (S)-3-Hydroxybutanoyl-CoA <=> Crotonoyl-CoA + H2O (R03026, EC 4.2.1.17). Catalysed by enoyl-CoA hydratase: 103433207.
* Links (S)-2-Methylbutanoyl-CoA and CoA. (S)-2-Methylbutanoyl-CoA + Enzyme N6-(dihydrolipoyl)lysine <=> CoA + [Dihydrolipoyllysine-residue (2-methylpropanoyl)transferase] S-(2-methylbutanoyl)dihydrolipoyllysine (R03174, EC 2.3.1.168). Catalysed by 2-oxoisovalerate dehydrogenase E2 component (dihydrolipoyl transacylase): 103416775.
* Lathosterol <=> 5alpha-Cholest-8-en-3beta-ol (R03353, EC 5.3.3.5). Catalysed by cholestenol Delta-isomerase: 103452509.
* (3Z)-Phytochromobilin <=> Biliverdin. (3Z)-Phytochromobilin + 2 Oxidized ferredoxin <=> Biliverdin + 2 Reduced ferredoxin (R03678, EC 1.3.7.4). Catalysed by phytochromobilin:ferredoxin oxidoreductase: 103426911.
* 5-Phosphoribosylamine <=> 5'-Phosphoribosylglycinamide. ATP + 5-Phosphoribosylamine + Glycine <=> ADP + Orthophosphate + 5'-Phosphoribosylglycinamide (R04144, EC 6.3.4.13). Catalysed by phosphoribosylamine---glycine ligase: 103402433, 103421402.
* 5'-Phosphoribosylglycinamide <=> 5'-Phosphoribosyl-N-formylglycinamide. 10-Formyltetrahydrofolate + 5'-Phosphoribosylglycinamide <=> Tetrahydrofolate + 5'-Phosphoribosyl-N-formylglycinamide (R04325, EC 2.1.2.2). Catalysed by phosphoribosylglycinamide formyltransferase: 103412552, 103426016.
* 5'-Phosphoribosyl-N-formylglycinamide <=> 2-(Formamido)-N1-(5'-phosphoribosyl)acetamidine. ATP + 5'-Phosphoribosyl-N-formylglycinamide + L-Glutamine + H2O <=> ADP + Orthophosphate + 2-(Formamido)-N1-(5'-phosphoribosyl)acetamidine + L-Glutamate (R04463, EC 6.3.5.3). Catalysed by phosphoribosylformylglycinamidine synthase: 103400609, 103415794.
* 2-(Formamido)-N1-(5'-phosphoribosyl)acetamidine <=> Aminoimidazole ribotide. ATP + 2-(Formamido)-N1-(5'-phosphoribosyl)acetamidine <=> ADP + Orthophosphate + Aminoimidazole ribotide (R04208, EC 6.3.3.1). Catalysed by phosphoribosylformylglycinamidine cyclo-ligase: 103401974, 103410904, 103411947, 103435241, 103441651, 103441654.
* 1-(5-Phospho-D-ribosyl)-5-amino-4-imidazolecarboxylate <=> Aminoimidazole ribotide. 1-(5-Phospho-D-ribosyl)-5-amino-4-imidazolecarboxylate <=> Aminoimidazole ribotide + CO2 (R04209, EC 4.1.1.21). Catalysed by phosphoribosylaminoimidazole carboxylase: 103434186, 103451046.
* 1-(5-Phospho-D-ribosyl)-5-amino-4-imidazolecarboxylate <=> 1-(5'-Phosphoribosyl)-5-amino-4-(N-succinocarboxamide)-imidazole. ATP + 1-(5-Phospho-D-ribosyl)-5-amino-4-imidazolecarboxylate + L-Aspartate <=> ADP + Orthophosphate + 1-(5'-Phosphoribosyl)-5-amino-4-(N-succinocarboxamide)-imidazole (R04591, EC 6.3.2.6). Catalysed by phosphoribosylaminoimidazole-succinocarboxamide synthase: 103401954, 114823106.
* 1-(5'-Phosphoribosyl)-5-amino-4-(N-succinocarboxamide)-imidazole <=> 1-(5'-Phosphoribosyl)-5-amino-4-imidazolecarboxamide. 1-(5'-Phosphoribosyl)-5-amino-4-(N-succinocarboxamide)-imidazole <=> Fumarate + 1-(5'-Phosphoribosyl)-5-amino-4-imidazolecarboxamide (R04559, EC 4.3.2.2). Catalysed by adenylosuccinate lyase: 103424928.
* 1-(5'-Phosphoribosyl)-5-amino-4-imidazolecarboxamide <=> 1-(5'-Phosphoribosyl)-5-formamido-4-imidazolecarboxamide. 10-Formyltetrahydrofolate + 1-(5'-Phosphoribosyl)-5-amino-4-imidazolecarboxamide <=> Tetrahydrofolate + 1-(5'-Phosphoribosyl)-5-formamido-4-imidazolecarboxamide (R04560, EC 2.1.2.3). Catalysed by phosphoribosylaminoimidazolecarboxamide formyltransferase / IMP cyclohydrolase: 103449512, 103454139.
* (2S,3S)-3-Hydroxy-2-methylbutanoyl-CoA <=> 2-Methylbut-2-enoyl-CoA. (2S,3S)-3-Hydroxy-2-methylbutanoyl-CoA <=> 2-Methylbut-2-enoyl-CoA + H2O (R04204, EC 4.2.1.17). Catalysed by enoyl-CoA hydratase: 103433207.
* Chlorophyllide <=> Chlorophyll a. Chlorophyll a + H2O <=> Chlorophyllide + Phytol (R05618, EC 3.1.1.14). Catalysed by chlorophyllase: 103419118.
* Chlorophyllide <=> Chlorophyll a. Chlorophyllide + Phytyl diphosphate <=> Chlorophyll a + Diphosphate (R06284, EC 2.5.1.62). Catalysed by chlorophyll/bacteriochlorophyll a synthase: 103425992, 103450672.
* Chlorophyllide b <=> Chlorophyll b. Chlorophyllide b + Phytyl diphosphate <=> Chlorophyll b + Diphosphate (R09067, EC 2.5.1.62). Catalysed by chlorophyll/bacteriochlorophyll a synthase: 103425992, 103450672.
* 7(1)-Hydroxychlorophyll a <=> Chlorophyll a. 7(1)-Hydroxychlorophyll a + 2 Reduced ferredoxin + 2 H+ <=> Chlorophyll a + 2 Oxidized ferredoxin + H2O (R09071, EC 1.17.7.2). Catalysed by 7-hydroxymethyl chlorophyll a reductase: 103424137.
* Chlorophyllide b <=> Chlorophyll b. Chlorophyll b + H2O <=> Chlorophyllide b + Phytol (R09068, EC 3.1.1.14). Catalysed by chlorophyllase: 103419118.
* Pheophorbide a <=> Red chlorophyll catabolite. Pheophorbide a + 2 Reduced ferredoxin + 2 H+ + Oxygen <=> Red chlorophyll catabolite + 2 Oxidized ferredoxin (R08921, EC 1.14.15.17). Catalysed by pheophorbide a oxygenase: 103448044.
* Bacteriochlorophyllide a <=> Geranylgeranyl bacteriochlorophyllide a. Geranylgeranyl diphosphate + Bacteriochlorophyllide a <=> Geranylgeranyl bacteriochlorophyllide a + Diphosphate (R11514, EC 2.5.1.133). Catalysed by chlorophyll/bacteriochlorophyll a synthase: 103425992, 103450672.
* Leucocyanidin <=> (+)-Catechin. Leucocyanidin + NADPH + H+ <=> (+)-Catechin + NADP+ + H2O (R06532, EC 1.17.1.3). Catalysed by leucoanthocyanidin reductase: LAR1, 103420366, LAR2.
* Cyanidin <=> Cyanidin 3-O-glucoside. Cyanidin + UDP-glucose <=> Cyanidin 3-O-glucoside + UDP (R06535, EC 2.4.1.115). Catalysed by anthocyanidin 3-O-glucosyltransferase: 103420802.
* Leucodelphinidin <=> (+)-Gallocatechin. Leucodelphinidin + NADPH + H+ <=> (+)-Gallocatechin + NADP+ + H2O (R06533, EC 1.17.1.3). Catalysed by leucoanthocyanidin reductase: LAR1, 103420366, LAR2.
* Delphinidin <=> Delphinidin 3-O-glucoside. Delphinidin + UDP-glucose <=> Delphinidin 3-O-glucoside + UDP (R06536, EC 2.4.1.115). Catalysed by anthocyanidin 3-O-glucosyltransferase: 103420802.
* 1,7-Dimethylxanthine <=> 1,7-Dimethyluric acid. 1,7-Dimethylxanthine + Oxygen + H2O <=> 1,7-Dimethyluric acid + Hydrogen peroxide (R07977, EC 1.17.3.2). Catalysed by xanthine dehydrogenase/oxidase: 103434098, 103440363, 103447973, 114823473.
* Primary fluorescent chlorophyll catabolite <=> Red chlorophyll catabolite. Primary fluorescent chlorophyll catabolite + 2 Oxidized ferredoxin <=> Red chlorophyll catabolite + 2 Reduced ferredoxin + 2 H+ (R09032, EC 1.3.7.12). Catalysed by red chlorophyll catabolite reductase: 103401375.
* Long-chain aldehyde <=> Alkane. Long-chain aldehyde <=> Alkane + CO (R09466, EC 4.1.99.5). Catalysed by aldehyde decarbonylase: 103406883, 103433190, 139197352.
* (+)-Secoisolariciresinol <=> (-)-Lariciresinol. (+)-Secoisolariciresinol + NADP+ <=> (-)-Lariciresinol + NADPH + H+ (R10228, EC 1.23.1.4). Catalysed by pinoresinol/lariciresinol reductase: 103453142.
* (-)-Lariciresinol <=> (-)-Pinoresinol. (-)-Lariciresinol + NADP+ <=> (-)-Pinoresinol + NADPH + H+ (R10227, EC 1.23.1.3). Catalysed by pinoresinol/lariciresinol reductase: 103453142.
* (2E,6E)-Farnesol <=> 2-trans,6-trans-Farnesal. (2E,6E)-Farnesol + NAD+ <=> 2-trans,6-trans-Farnesal + NADH + H+ (R10412, EC 1.1.1.354). Catalysed by NAD+-dependent farnesol dehydrogenase: 103428773.
* Very-long-chain (3R)-3-hydroxyacyl-CoA <=> Very-long-chain 3-oxoacyl-CoA. Very-long-chain (3R)-3-hydroxyacyl-CoA + NADP+ <=> Very-long-chain 3-oxoacyl-CoA + NADPH + H+ (R10826, EC 1.1.1.330). Catalysed by 17beta-estradiol 17-dehydrogenase / very-long-chain 3-oxoacyl-CoA reductase: 103425516, 103452064, 103452068.
* Very-long-chain trans-2,3-dehydroacyl-CoA <=> Very-long-chain acyl-CoA. Very-long-chain acyl-CoA + NADP+ <=> Very-long-chain trans-2,3-dehydroacyl-CoA + NADPH + H+ (R10828, EC 1.3.1.93). Catalysed by very-long-chain enoyl-CoA reductase: 103406406.
* Dihydro-4-coumaroyl-CoA <=> Phloretin. Dihydro-4-coumaroyl-CoA + 3 Malonyl-CoA <=> Phloretin + 4 CoA + 3 CO2 (R12117, EC 2.3.1.74). Catalysed by chalcone synthase: 103443512, 103443513.
* Phloretin <=> Phlorizin. UDP-glucose + Phloretin <=> UDP + Phlorizin (R12088, EC 2.4.1.357). Catalysed by phlorizin synthase: 103409768.
* UDP-glucose <=> D-Glucose 1-phosphate. UDP-glucose + H2O <=> UMP + D-Glucose 1-phosphate (R00287, EC 3.6.1.9). Catalysed by ectonucleotide pyrophosphatase/phosphodiesterase family member 1/3: 103415864, 103450290.
* UDP-glucose <=> D-Glucose 1-phosphate. UTP + D-Glucose 1-phosphate <=> Diphosphate + UDP-glucose (R00289, EC 2.7.7.64, 2.7.7.9). Catalysed by UTP--glucose-1-phosphate uridylyltransferase: 103407923, 103432313, 103444244; UDP-sugar pyrophosphorylase: 103456258.
* D-Fructose <=> D-Fructose 6-phosphate. ATP + D-Fructose <=> ADP + D-Fructose 6-phosphate (R00760, EC 2.7.1.1, 2.7.1.4). Catalysed by hexokinase: 103400721, 103405384, 103426939, 103429205, 103443741, 103448288, 103449780, 103449888, 103450387; fructokinase: 103405999, 103439109, 103439692, 103439933, 103441205, FK (103444187), 114824331.
* Sucrose 6'-phosphate <=> Sucrose. Sucrose 6'-phosphate + H2O <=> Sucrose + Orthophosphate (R00805, EC 3.1.3.24). Catalysed by sucrose-6-phosphatase: 103430254.
* Sucrose <=> D-Fructose. Sucrose + H2O <=> D-Fructose + D-Glucose (R00801, EC 3.2.1.26). Catalysed by beta-fructofuranosidase: 103439640, 103449473.
* UDP-glucose <=> alpha,alpha'-Trehalose 6-phosphate. UDP-glucose + alpha-D-Glucose 6-phosphate <=> UDP + alpha,alpha'-Trehalose 6-phosphate (R02737, EC 2.4.1.15). Catalysed by trehalose 6-phosphate synthase/phosphatase: 103434910, 103446295, 103455235.
* alpha,alpha'-Trehalose 6-phosphate <=> alpha,alpha-Trehalose. alpha,alpha'-Trehalose 6-phosphate + H2O <=> alpha,alpha-Trehalose + Orthophosphate (R02778, EC 3.1.3.12). Catalysed by trehalose 6-phosphate phosphatase: 103404566, 103439347; trehalose 6-phosphate synthase/phosphatase: 103434910, 103446295, 103455235.
* Links UDP-glucose and UDP-6-sulfoquinovose. UDP-glucose + Sulfite <=> UDP-6-sulfoquinovose + H2O (R05775, EC 3.13.1.1). Catalysed by UDP-sulfoquinovose synthase: 103455819.
* (S)-3-Methyl-2-oxopentanoic acid + Enzyme N6-(lipoyl)lysine <=> [Dihydrolipoyllysine-residue (2-methylpropanoyl)transferase] S-(2-methylbutanoyl)dihydrolipoyllysine + CO2 (R04225, EC 1.2.4.4). Catalysed by 2-oxoisovalerate dehydrogenase E1 component subunit alpha: 103401787, 103415518; 2-oxoisovalerate dehydrogenase E1 component subunit beta: 103418650, 103446967.
* Prephytoene diphosphate <=> all-trans-Phytoene + Diphosphate (R07270, EC 2.5.1.32). Catalysed by 15-cis-phytoene synthase: 103405286, 103415087, 103443160, 103444252, 103447043.
* Enzyme N6-(dihydrolipoyl)lysine + NAD+ <=> Enzyme N6-(lipoyl)lysine + NADH + H+ (R07618, EC 1.8.1.4). Catalysed by dihydrolipoyl dehydrogenase: 103403556, 103423928, 103432166, 139190601.

[Other genes on the map]
* 103403813: pyruvate, orthophosphate dikinase [K01006; EC 2.7.9.1]
* 103403814: pyruvate, orthophosphate dikinase [K01006; EC 2.7.9.1]
* 103421861: pyruvate, orthophosphate dikinase [K01006; EC 2.7.9.1]
* 103424027: pyruvate, orthophosphate dikinase [K01006; EC 2.7.9.1]
* 103453016: pyruvate, orthophosphate dikinase [K01006; EC 2.7.9.1]
* 103407654: pyruvate decarboxylase [K01568; EC 4.1.1.1]
* 103419936: pyruvate decarboxylase [K01568; EC 4.1.1.1]
* 103425929: pyruvate decarboxylase [K01568; EC 4.1.1.1]
* 103425939: pyruvate decarboxylase [K01568; EC 4.1.1.1]
* 103447363: pyruvate decarboxylase [K01568; EC 4.1.1.1]
* 103451198: pyruvate decarboxylase [K01568; EC 4.1.1.1]
* 114827769: pyruvate decarboxylase [K01568; EC 4.1.1.1]

[Modules complete in this genome]
* Lysine biosynthesis, DAP aminotransferase pathway, aspartate => lysine (M00527)
* Tocopherol/tocotorienol biosynthesis, homogentisate + phytyl/geranylgeranyl-PP => tocopherol/tocotorienol (M00112)
* Jasmonic acid biosynthesis (M00113)
* Valine/isoleucine biosynthesis, pyruvate => valine / 2-oxobutanoate => isoleucine (M00019)
* Cysteine biosynthesis, serine => cysteine (M00021)
* Tryptophan biosynthesis, chorismate => tryptophan (M00023)
* Riboflavin biosynthesis, plants and bacteria, GTP => riboflavin/FMN/FAD (M00125)
* Ethylene biosynthesis, methionine => ethylene (M00368)
* C10-C20 isoprenoid biosynthesis, plants (M00366)
* Histidine biosynthesis, PRPP => histidine (M00026)
* Flavanone biosynthesis, phenylalanine => naringenin (M00137)
* Monolignol biosynthesis, phenylalanine/tyrosine => monolignol (M00039)
* Glyoxylate cycle (M00012)
* Ascorbate biosynthesis, plants, fructose-6P => ascorbate (M00114)
* Heme biosynthesis, plants and bacteria, glutamate => heme (M00121)
* C5 isoprenoid biosynthesis, mevalonate pathway (M00095)
* C5 isoprenoid biosynthesis, non-mevalonate pathway (M00096)
* Photorespiration (M00532)
* Leucine biosynthesis, 2-oxoisovalerate => 2-oxoisocaproate (M00432)
* Gibberellin A12 biosynthesis, plants, GAPP => GA12 (M00927)
* Phytosterol biosynthesis, squalene 2,3-epoxide => campesterol/sitosterol (M00917)
* Phylloquinone biosynthesis, chorismate (+ phytyl-PP) => phylloquinol (M00932)
* Plastoquinone biosynthesis, homogentisate + solanesyl-PP => plastoquinol (M00933)
* Zeaxanthin biosynthesis, lycopene => beta-carotene => zeaxanthin (M01045)
